One subsystem of C_symbiosum (DriesClose/Validation-PaRMMoSaHN), a genome-scale metabolic model of an organism or community that the file does not name: 3 reactions and 1 gene.

reaction | equation | compartment | EC | gene rule | PMID
ATP:L-homoserine O-phosphotransferase | ATP + L-Homoserine => H+ + ADP + O-Phospho-L-homoserine | cytosol | 2.7.1.39 | - | -
O-phospho-L-homoserine phosphate-lyase (adding water;L-threonine-forming) | H2O + O-Phospho-L-homoserine <=> Phosphate + L-Threonine | cytosol | 4.2.3.1 | NOEMGP_08650 | -
O-Phospho-4-hydroxy-L-threonine phospho-lyase (adding water) | H2O + 4-(Phosphonooxy)-threonine <=> Phosphate + 4-Hydroxy-L-threonine | cytosol | 4.2.3.1 | NOEMGP_08650 | -

Subsystem: L-threonine biosynthesis